Path2Models BMID000000141389: Glucosinolate biosynthesis
Organism: Desulfurispirillum indicum (strain ATCC BAA-1389 / S5)
3 reactions and 3 genes.
The model assigns no subsystems; reactions are grouped by the KEGG pathway of their KEGG reaction, so a group may be only a fragment of its pathway. Arrows are two-way because the pipeline did not curate directions.

1. L-Valine:2-oxoglutarate aminotransferase (MNXR32586_i), EC 2.6.1.42, 2.6.1.6
   3-methyl-2-oxobutanoate + L-glutamate ⇌ L-valine zwitterion + 2-oxoglutarate  (intracellular)
   Genes: Selin_1615 or Selin_2265 or MetaCyc_GHGZ_1648_MONOMER

2. L-Isoleucine:2-oxoglutarate aminotransferase (MNXR31743_i), EC 2.6.1.42, 2.6.1.67
   2-oxoglutarate + L-isoleucine zwitterion ⇌ (S)-3-methyl-2-oxovalerate + L-glutamate  (intracellular)
   Genes: Selin_1615 or MetaCyc_GHGZ_1648_MONOMER

3. L-Leucine:2-oxoglutarate aminotransferase (MNXR31792_i), EC 2.6.1.42, 2.6.1.6, 2.6.1.67
   4-methyl-2-oxopentanoate + L-glutamate ⇌ L-leucine zwitterion + 2-oxoglutarate  (intracellular)
   Genes: Selin_1615 or MetaCyc_GHGZ_1648_MONOMER

Genes: Selin_1615, Selin_2265, MetaCyc_GHGZ_1648_MONOMER